molybdenum cofactor biosynthesis in an organism or community that the file does not name
Subsystem of bin48.fa_assembly.RAST.mdl (vicru93/Community-scale-metabolic-modelling-in-AD), a genome-scale metabolic model of an organism or community that the file does not name. It holds 6 reactions and 10 genes.
The model file names no subsystems; reactions are grouped by the subsystem or pathway that their identifiers have in BiGG, VMH, KEGG or MetaCyc, so a group may be only a fragment of its pathway.

1. ATP phosphohydrolase (molybdate-importing), EC 3.6.3.29
   H2O [cytosol] + ATP [cytosol] + Molybdate [extracellular space] => ADP [cytosol] + Phosphate [cytosol] + H+ [cytosol] + Molybdate [cytosol]
   Genes: bin48.fa_assembly.RAST.CDS.584_mRNA and bin48.fa_assembly.RAST.CDS.584

2. adenylyl-molybdopterin:molybdate molybdate transferase (AMP-forming), EC 2.10.1.1
   H+ + Molybdate + 5'-O-{[({[(5aR,8R,9aR)-2-amino-4-oxo-6-sulfanyl-7-sulfido-3,5,5a,8,9a,10-hexahydro-4H-pyrano[3,2-g]pteridin-8-yl]methoxy}phosphinato)oxy]phosphinato}adenosine => H2O + AMP + Mo-molybdopterin  (cytosol)
   Genes: bin48.fa_assembly.RAST.CDS.582_mRNA and bin48.fa_assembly.RAST.CDS.582

3. [c0], EC 4.6.1.17
   H2O + (8S)-3',8-cyclo-7,8-dihydroguanosine 5'-triphosphate <=> PPi + 8-amino-2,12,12-trihydroxy-4,4a,5a,6,9,10,11,11a,12,12a-decahydro-[1,3,2]dioxaphosphinino[4',5':5,6]pyrano[3,2-g]pteridine 2-oxide  (cytosol)
   Genes: bin48.fa_assembly.RAST.CDS.580 and bin48.fa_assembly.RAST.CDS.580_mRNA

4. [c0], EC 2.8.1.12
   H2O + 8-amino-2,12,12-trihydroxy-4,4a,5a,6,9,10,11,11a,12,12a-decahydro-[1,3,2]dioxaphosphinino[4',5':5,6]pyrano[3,2-g]pteridine 2-oxide + 2 Thiocarboxylated-MPT-synthases <=> 4 H+ + Molybdopterin + 2 C-terminal Gly-Gly residue  (cytosol)
   Genes: bin48.fa_assembly.RAST.CDS.1028_mRNA and bin48.fa_assembly.RAST.CDS.1028

5. thiocarboxylated molybdopterin synthase:cyclic pyranopterin monophosphate sulfurtransferase, EC 2.8.1.12
   Molybdopterin + 2 MPT-Synthases [c0] => H2O + 8-amino-2,12,12-trihydroxy-4,4a,5a,6,9,10,11,11a,12,12a-decahydro-[1,3,2]dioxaphosphinino[4',5':5,6]pyrano[3,2-g]pteridine 2-oxide + 2 Thiocarboxylated-MPT-synthases  (cytosol)
   Genes: bin48.fa_assembly.RAST.CDS.1028_mRNA and bin48.fa_assembly.RAST.CDS.1028

6. adenylyltransferase and sulfurtransferase MOCS3, EC 2.7.7.80
   PPi + Carboxyadenylated-MPT-synthases => ATP + MPT-Synthases [c0]  (cytosol)
   Genes: bin48.fa_assembly.RAST.CDS.561 and bin48.fa_assembly.RAST.CDS.561_mRNA